Lysine biosynthesis in Fusobacterium sp. clos 1 1 (metagenomic species pangenome msp_0956)
Subsystem of Gut microbiome atlas model msp_0956, a genome-scale metabolic model of Fusobacterium sp. clos 1 1 (metagenomic species pangenome msp_0956). It holds 10 reactions.
The model file names no subsystems; reactions are grouped by the subsystem or pathway that their identifiers have in BiGG, VMH, KEGG or MetaCyc, so a group may be only a fragment of its pathway.

- 2-Oxoglutarate + L-2-Aminoadipate <-> L-Glutamate + 2-Oxoadipate in the cytosol. L-2-Aminoadipate:2-oxoglutarate aminotransferase (EC 2.6.1.39), no gene assigned.
- 2-Oxoglutarate + N-acetyl-LL-2,6-diaminopimelate <-> L-Glutamate + L-2-Acetamido-6-oxopimelate in the cytosol. Acetyl-L,L-diaminopimelate aminotransferase (EC 2.6.1.-), no gene assigned.
- H2O + Acetyl-CoA + tetrahydrodipicolinate <-> CoA + L-2-Acetamido-6-oxopimelate in the cytosol. Acetyl-CoA:L-2,3,4,5-tetrahydrodipicolinate N2-acetyltransferase (EC 2.3.1.89), no gene assigned.
- H2O + N-acetyl-LL-2,6-diaminopimelate -> Acetate + LL-2,6-Diaminopimelate in the cytosol. N6-Acetyl-LL-2,6-diaminoheptanedioate amidohydrolase (EC 3.5.1.47), no gene assigned.
- H2O + N-Succinyl-L-2,6-diaminopimelate <-> Succinate + LL-2,6-Diaminopimelate in the cytosol. N-Succinyl-LL-2,6-diaminoheptanedioate amidohydrolase (EC 3.5.1.18), no gene assigned.
- LL-2,6-Diaminopimelate <-> meso-2,6-Diaminopimelate in the cytosol. LL-2,6-Diaminoheptanedioate 2-epimerase (EC 5.1.1.7), no gene assigned.
- H+ + meso-2,6-Diaminopimelate -> CO2 + L-Lysine in the cytosol. meso-2,6-Diaminoheptanedioate carboxy-lyase (EC 4.1.1.20), no gene assigned.
- ATP + meso-2,6-Diaminopimelate + UDP-N-acetylmuramoyl-L-alanyl-D-glutamate -> ADP + Phosphate + H+ + UDP-N-acetylmuramoyl-L-alanyl-D-gamma-glutamyl-meso-2-6-diaminopimelate in the cytosol. UDP-N-acetylmuramoyl-L-alanyl-D-glutamate:meso-2,6- (EC 6.3.2.13), no gene assigned.
- ATP + Ala-Ala + UDP-N-acetylmuramoyl-L-alanyl-D-gamma-glutamyl-meso-2-6-diaminopimelate -> ADP + Phosphate + H+ + UDP-N-acetylmuramoyl-L-alanyl-D-glutamyl-6-carboxy-L-lysyl-D-alanyl- D-alanine in the cytosol. UDP-N-acetylmuramoyl-L-alanyl-D-glutamyl-meso-2,6- (EC 6.3.2.10, 6.3.2.15), no gene assigned.
- NADP + tetrahydrodipicolinate <-> NADPH + H+ + Dihydrodipicolinate in the cytosol. 2,3,4,5-Tetrahydrodipicolinate:NADP+ oxidoreductase (EC 1.3.1.26), no gene assigned.